One subsystem of AGORA2 Staphylococcus aureus M0998, a genome-scale metabolic model of Staphylococcus aureus M0998, version 2.01: 190 reactions and 146 genes (part 2 of 2).

reaction | equation | compartment | EC | gene rule | PMID
Glycyl-L-proline transport via ABC system | ATP [cytosol] + Glycylproline [extracellular space] + H2O [cytosol] => ADP [cytosol] + Glycylproline [cytosol] + H+ [cytosol] + phosphate [cytosol] | several | - | (U3W_RS06575 or U3W_RS06555) or (U3W_RS06545 or U3W_RS06585) or (U3W_RS06570 or U3W_RS06550) or U3W_RS14080 or (U3W_RS06560 or U3W_RS06565 or U3W_RS16405) | -
Glycyl-L-tyrosine transport via ABC system | ATP [cytosol] + Glycyl-L-tyrosine [extracellular space] + H2O [cytosol] => ADP [cytosol] + Glycyl-L-tyrosine [cytosol] + H+ [cytosol] + phosphate [cytosol] | several | - | (U3W_RS06555 or U3W_RS06575) or (U3W_RS06545 or U3W_RS06585) or (U3W_RS06570 or U3W_RS06550) or U3W_RS14080 or (U3W_RS16405 or U3W_RS06565 or U3W_RS06560) | -
Glycine Reversible Transport via Proton Symport | Glycine [extracellular space] + H+ [extracellular space] <=> Glycine [cytosol] + H+ [cytosol] | several | - | 1158705.3.1193_7.peg or 1158705.3.1950_7.peg | -
H2O Transport via Diffusion | H2O [extracellular space] <=> H2O [cytosol] | several | - | - | -
h2s transport (diffusion) | Hydrogen sulfide [extracellular space] <=> Hydrogen sulfide [cytosol] | several | - | - | -
Heme transport via ABC system | ATP [cytosol] + H2O [cytosol] + Protoheme [extracellular space] => ADP [cytosol] + H+ [cytosol] + Protoheme [cytosol] + phosphate [cytosol] | several | 3.6.3.41 | (U3W_RS06790 or U3W_RS15805 or U3W_RS12685) and U3W_RS12675 and U3W_RS12680 | -
Mercury (Hg+2) ABC transporter | ATP [cytosol] + H2O [cytosol] + Hg2+ [cytosol] => ADP [cytosol] + H+ [cytosol] + Hg2+ [extracellular space] + phosphate [cytosol] | several | - | U3W_RS14520 | -
Transport of L-Histidine by Y+ Transporter | L-histidine [cytosol] <=> L-histidine [extracellular space] | several | - | 1158705.3.1829_16.peg | -
L-isoleucine reversible transport via proton symport | H+ [extracellular space] + L-isoleucine [extracellular space] <=> H+ [cytosol] + L-isoleucine [cytosol] | several | - | U3W_RS16155 or U3W_RS08630 or U3W_RS16740 | -
Transport of L-Isoleucine  via Sodium Symport | L-isoleucine [extracellular space] + Sodium [extracellular space] => L-isoleucine [cytosol] + Sodium [cytosol] | several | - | 1158705.3.906_27.peg | -
Inosine Transport in via Proton Symport, Reversible | H+ [extracellular space] + Inosine [extracellular space] <=> H+ [cytosol] + Inosine [cytosol] | several | - | U3W_RS04350 | -
Lactose transport via PEP:Pyr PTS | Lactose [extracellular space] + Phosphoenolpyruvate [cytosol] => Lactose 6-phosphate [cytosol] + Pyruvate [cytosol] | several | 2.8.3.1 | U3W_RS12750 or U3W_RS12755 or U3W_RS12750 | -
L-leucine reversible transport via proton symport | H+ [extracellular space] + L-leucine [extracellular space] <=> H+ [cytosol] + L-leucine [cytosol] | several | - | U3W_RS16740 or U3W_RS16155 or U3W_RS08630 | -
Transport of L-Leucine via Sodium Symport | L-leucine [extracellular space] + Sodium [extracellular space] => L-leucine [cytosol] + Sodium [cytosol] | several | - | 1158705.3.906_27.peg | -
L-lysine transport out via proton antiport (cytoplasm to extracellular) | H+ [extracellular space] + L-lysine [cytosol] => H+ [cytosol] + L-lysine [extracellular space] | several | - | U3W_RS05735 | -
L-Lactate Reversible Transport via Proton Symport | H+ [extracellular space] + L-lactate [extracellular space] <=> H+ [cytosol] + L-lactate [cytosol] | several | - | U3W_RS13590 or U3W_RS15785 | -
na1[c]/malate symporter | L-malate [extracellular space] + Sodium [extracellular space] <=> L-malate [cytosol] + Sodium [cytosol] | several | - | U3W_RS15200 | -
L-malate reversible transport via proton symport | H+ [extracellular space] + L-malate [extracellular space] <=> H+ [cytosol] + L-malate [cytosol] | several | - | U3W_RS15200 | -
maltohexaose transport via ABC system | ATP [cytosol] + H2O [cytosol] + Maltohexaose [extracellular space] => ADP [cytosol] + H+ [cytosol] + Maltohexaose [cytosol] + phosphate [cytosol] | several | - | U3W_RS16300 or U3W_RS16305 or U3W_RS16290 or U3W_RS16295 | -
Maltotriose transport via ABC system | ATP [cytosol] + H2O [cytosol] + maltotriose [extracellular space] => ADP [cytosol] + H+ [cytosol] + maltotriose [cytosol] + phosphate [cytosol] | several | 3.6.3 | U3W_RS16300 and U3W_RS16295 and U3W_RS16290 and U3W_RS16305 | -
maltose transport via ABC system | ATP [cytosol] + H2O [cytosol] + Maltose [extracellular space] => ADP [cytosol] + H+ [cytosol] + Maltose [cytosol] + phosphate [cytosol] | several | 3.6.3.19 | U3W_RS16290 or U3W_RS16290 or (U3W_RS16295 and U3W_RS16300 and U3W_RS16305) | -
maltose transport via PEP:Pyr PTS | Maltose [extracellular space] + Phosphoenolpyruvate [cytosol] => Maltose 6-phosphate [cytosol] + Pyruvate [cytosol] | several | - | unknown gene and U3W_RS16430 and U3W_RS07020 and U3W_RS16430 | -
Mannose-6-phosphate transport via phosphate antiport | D-Mannose 6-phosphate [extracellular space] + 2 phosphate [cytosol] => D-Mannose 6-phosphate [cytosol] + 2 phosphate [extracellular space] | several | - | U3W_RS16330 | -
mannose transport via ABC transporter | ATP [cytosol] + H2O [cytosol] + D-Mannose [extracellular space] => ADP [cytosol] + H+ [cytosol] + D-Mannose [cytosol] + phosphate [cytosol] | several | - | - | -
D-mannose transport via PEP:Pyr PTS | D-Mannose [extracellular space] + Phosphoenolpyruvate [cytosol] => D-Mannose 6-phosphate [cytosol] + Pyruvate [cytosol] | several | - | U3W_RS14940 and unknown gene and U3W_RS14940 and U3W_RS14940 and U3W_RS07020 | -
L-methionyl-L-alanine transport via ABC system | ATP [cytosol] + H2O [cytosol] + L-methionyl-L-alanine [extracellular space] => ADP [cytosol] + H+ [cytosol] + L-methionyl-L-alanine [cytosol] + phosphate [cytosol] | several | - | (U3W_RS06575 or U3W_RS06555) or (U3W_RS06585 or U3W_RS06545) or (U3W_RS06570 or U3W_RS06550) or U3W_RS14080 or (U3W_RS06560 or U3W_RS06565 or U3W_RS16405) | -
D-methionine transport via ABC system | ATP [cytosol] + H2O [cytosol] + D-Methionine [extracellular space] => ADP [cytosol] + H+ [cytosol] + D-Methionine [cytosol] + phosphate [cytosol] | several | - | (U3W_RS17375 or U3W_RS05800) and unknown gene and (U3W_RS05805 or U3W_RS17380) | -
L-methionine S-oxide transport via ABC system | ATP [cytosol] + H2O [cytosol] + L-Methionine Sulfoxide [extracellular space] => ADP [cytosol] + H+ [cytosol] + L-Methionine Sulfoxide [cytosol] + phosphate [cytosol] | several | - | (U3W_RS17375 or U3W_RS05800) and (U3W_RS17380 or U3W_RS05805) and unknown gene | -
L-methionine R-oxide transport via ABC system | ATP [cytosol] + H2O [cytosol] + L-methionine-R-sulfoxide [extracellular space] => ADP [cytosol] + H+ [cytosol] + L-methionine-R-sulfoxide [cytosol] + phosphate [cytosol] | several | - | (U3W_RS17375 or U3W_RS05800) and unknown gene and (U3W_RS17380 or U3W_RS05805) | -
L-methionine transport via ABC system | ATP [cytosol] + H2O [cytosol] + L-methionine [extracellular space] => ADP [cytosol] + H+ [cytosol] + L-methionine [cytosol] + phosphate [cytosol] | several | - | 1158705.3.2192_28.peg or 1158705.3.2194_26.peg or 1158705.3.2649_23.peg or 1158705.3.2650_24.peg or 1158705.3.333_23.peg | -
L-methionine reversible transport via proton symport | H+ [extracellular space] + L-methionine [extracellular space] <=> H+ [cytosol] + L-methionine [cytosol] | several | - | 1158705.3.1839.peg | -
Menaquinone Secretion/ Uptake (Menaquinone 8) | Menaquinone 8 [cytosol] <=> Menaquinone 8 [extracellular space] | several | - | - | -
mannitol transport via PEP:Pyr PTS | D-Mannitol [extracellular space] + Phosphoenolpyruvate [cytosol] => D-Mannitol 1-phosphate [cytosol] + Pyruvate [cytosol] | several | - | U3W_RS12540 and U3W_RS12550 and U3W_RS07020 and unknown gene and U3W_RS12540 | -
manganese transport via ABC system | ATP [cytosol] + H2O [cytosol] + Mn2+ [extracellular space] => ADP [cytosol] + H+ [cytosol] + Mn2+ [cytosol] + phosphate [cytosol] | several | 3.6.3.35 | U3W_RS04895 and unknown gene and U3W_RS04890 and U3W_RS04900 | -
manganese transport in via proton symport | H+ [extracellular space] + Mn2+ [extracellular space] => H+ [cytosol] + Mn2+ [cytosol] | several | - | U3W_RS07125 | -
Menaquinone 7 secretion | Menaquinone 7 [cytosol] => Menaquinone 7 [extracellular space] | several | - | - | -
Nicotinic acid transport by proton symport reversible | H+ [cytosol] + Nicotinate [cytosol] <=> H+ [extracellular space] + Nicotinate [extracellular space] | several | - | - | -
sodium transport out via proton antiport | H+ [extracellular space] + Sodium [cytosol] => H+ [cytosol] + Sodium [extracellular space] | several | - | (U3W_RS06655 or U3W_RS04880 or U3W_RS13945) or ((U3W_RS06655 or U3W_RS04880 or U3W_RS13945) and unknown gene) | -
Nicotinamide transport by proton symport reversible | H+ [cytosol] + Nicotinamide [cytosol] <=> H+ [extracellular space] + Nicotinamide [extracellular space] | several | - | - | -
Transport of Ammonium ion | Ammonium [extracellular space] <=> Ammonium [cytosol] | several | 3.2.1.18 | - | -
nickel transport via ABC system | ATP [cytosol] + H2O [cytosol] + nickel [extracellular space] => ADP [cytosol] + H+ [cytosol] + nickel [cytosol] + phosphate [cytosol] | several | 3.6.3.24 | U3W_RS15215 | -
nitrate transport in via proton symport | H+ [extracellular space] + Nitrate [extracellular space] => H+ [cytosol] + Nitrate [cytosol] | several | - | U3W_RS13690 | -
nitrate transport in via nitrite antiport | Nitrite [cytosol] + Nitrate [extracellular space] => Nitrite [extracellular space] + Nitrate [cytosol] | several | - | 1158705.3.1901_15.peg | -
O2 transport in via diffusion | O2 [extracellular space] => O2 [cytosol] | several | - | - | -
Lead (Pb+2) ABC transporter | ATP [cytosol] + H2O [cytosol] + Lead [cytosol] => ADP [cytosol] + H+ [cytosol] + Lead [extracellular space] + phosphate [cytosol] | several | - | U3W_RS14520 | -
pimelate transport via diffusion, reversible | Pimelate [extracellular space] <=> Pimelate [cytosol] | several | - | - | -
phosphate transport via ABC system | ATP [cytosol] + H2O [cytosol] + phosphate [extracellular space] => ADP [cytosol] + H+ [cytosol] + 2 phosphate [cytosol] | several | 3.6.3.27 | U3W_RS08535 and U3W_RS08540 and U3W_RS08525 and U3W_RS08530 | -
PIt6b irreversible | H+ [extracellular space] + phosphate [extracellular space] => H+ [cytosol] + phosphate [cytosol] | several | - | U3W_RS05055 | -
PIt7ir | 3 Sodium [extracellular space] + phosphate [extracellular space] => 3 Sodium [cytosol] + phosphate [cytosol] | several | - | U3W_RS15760 | -
Pantothenate sodium symporter | Sodium [extracellular space] + (R)-Pantothenate [extracellular space] => Sodium [cytosol] + (R)-Pantothenate [cytosol] | several | - | 1158705.3.1432_1.peg | -
Diphosphate export via proton symport | H+ [cytosol] + Diphosphate [cytosol] => H+ [extracellular space] + Diphosphate [extracellular space] | several | - | U3W_RS05055 | -
Transport of Proline via Pat4 | L-proline [extracellular space] <=> L-proline [cytosol] | several | - | U3W_RS04610 | -
L proline transport in via proton symport | H+ [extracellular space] + L-proline [extracellular space] => H+ [cytosol] + L-proline [cytosol] | several | - | U3W_RS04610 | -
Na+/Proline-L Symporter | Sodium [extracellular space] + L-proline [extracellular space] => Sodium [cytosol] + L-proline [cytosol] | several | - | U3W_RS11385 | -
Putrescine-ABC transport | ATP [cytosol] + H2O [cytosol] + Putrescine [extracellular space] => ADP [cytosol] + H+ [cytosol] + phosphate [cytosol] + Putrescine [cytosol] | several | 3.6.3.31 | unknown gene and U3W_RS07105 and U3W_RS07095 and U3W_RS07100 and unknown genes and U3W_RS07110 | -
riboflavin transport in via proton symport reversible | H+ [extracellular space] + Riboflavin [extracellular space] <=> H+ [cytosol] + Riboflavin [cytosol] | several | - | U3W_RS08995 | -
salicin transport via PEP:Pyr PTS | Phosphoenolpyruvate [cytosol] + Salicin [extracellular space] => Pyruvate [cytosol] + Salicin 6-phosphate [cytosol] | several | - | unknown genes and U3W_RS07020 | -
D sorbitol transport via PEPPyr PTS | Phosphoenolpyruvate [cytosol] + D-glucitol [extracellular space] => Pyruvate [cytosol] + D-Sorbitol 6-phosphate [cytosol] | several | - | unknown genes and U3W_RS07020 | -
L-serine reversible transport via proton symport | H+ [extracellular space] + L-serine [extracellular space] <=> H+ [cytosol] + L-serine [cytosol] | several | - | U3W_RS10020 or U3W_RS13940 | -
Siroheme transport via ABC system | ATP [cytosol] + H2O [cytosol] + Siroheme [extracellular space] => ADP [cytosol] + H+ [cytosol] + phosphate [cytosol] + Siroheme [cytosol] | several | - | - | -
sulfate transport in via proton symport | H+ [extracellular space] + sulfate [extracellular space] <=> H+ [cytosol] + sulfate [cytosol] | several | - | - | -
spermidine transport via ABC system | ATP [cytosol] + H2O [cytosol] + Spermidine [extracellular space] => ADP [cytosol] + H+ [cytosol] + phosphate [cytosol] + Spermidine [cytosol] | several | 3.6.3.31 | unknown genes and U3W_RS07110 and U3W_RS07105 and unknown gene and U3W_RS07100 and U3W_RS07095 | -
succinate transport via proton symport | H+ [extracellular space] + Succinate [extracellular space] <=> H+ [cytosol] + Succinate [cytosol] | several | - | - | -
sucrose transport via PEP:Pyr PTS | Phosphoenolpyruvate [cytosol] + Sucrose [extracellular space] => Pyruvate [cytosol] + Sucrose 6-phosphate [cytosol] | several | 2.7.1.69 | U3W_RS13645 and U3W_RS07020 and U3W_RS13645 and unknown gene | -
Thymidine Transport in via Proton Symport Reversible | H+ [extracellular space] + Thymidine [extracellular space] <=> H+ [cytosol] + Thymidine [cytosol] | several | - | U3W_RS04350 | -
Thymidine Transport in via Sodium Symport | Sodium [extracellular space] + Thymidine [extracellular space] => Sodium [cytosol] + Thymidine [cytosol] | several | - | U3W_RS16775 | -
Trimethylamine N-oxide transport via proton symport, reversible | H+ [extracellular space] + Trimethylamine N-oxide [extracellular space] <=> H+ [cytosol] + Trimethylamine N-oxide [cytosol] | several | - | - | -
Trimethylamine transport via proton symport, reversible | H+ [extracellular space] + trimethylamine [extracellular space] <=> H+ [cytosol] + trimethylamine [cytosol] | several | - | - | -
trehalose transport via PEP:Pyr PTS | Phosphoenolpyruvate [cytosol] + Trehalose [extracellular space] => Pyruvate [cytosol] + alpha,alpha-Trehalose 6-phosphate [cytosol] | several | 2.7.1.69 | unknown gene and U3W_RS17430 and U3W_RS17430 and U3W_RS07020 | -
uracil transport in via proton symport | H+ [extracellular space] + uracil [extracellular space] => H+ [cytosol] + uracil [cytosol] | several | - | U3W_RS07595 | -
Urea Transport via Facilitate Diffusion | Urea [extracellular space] <=> Urea [cytosol] | several | - | U3W_RS13200 | -
Uridine Transport in via Proton Symport Reversible | H+ [extracellular space] + Uridine [extracellular space] <=> H+ [cytosol] + Uridine [cytosol] | several | - | U3W_RS04350 | -
Uridine Transport in via Sodium Symport | Sodium [extracellular space] + Uridine [extracellular space] => Sodium [cytosol] + Uridine [cytosol] | several | - | U3W_RS16775 | -
L-valine reversible transport via proton symport | H+ [extracellular space] + L-valine [extracellular space] <=> H+ [cytosol] + L-valine [cytosol] | several | - | U3W_RS16740 or U3W_RS08630 or U3W_RS16155 | -
L-Valine Transport in via Sodium Symport | Sodium [extracellular space] + L-valine [extracellular space] => Sodium [cytosol] + L-valine [cytosol] | several | - | 1158705.3.906_27.peg | -
xanthine transport in via proton symport | H+ [extracellular space] + Xanthine [extracellular space] => H+ [cytosol] + Xanthine [cytosol] | several | - | 1158705.3.2601.peg | -
zinc transport via ABC system | ATP [cytosol] + H2O [cytosol] + Zinc [extracellular space] => ADP [cytosol] + H+ [cytosol] + phosphate [cytosol] + Zinc [cytosol] | several | 3.6.3.5 | U3W_RS09340 and unknown gene and U3W_RS09345 | -
Major Facilitator (Mfs) Tcdb:2.A.18.6.3 | L-glutamate [extracellular space] + Sodium [extracellular space] => L-glutamate [cytosol] + Sodium [cytosol] | several | - | U3W_RS13480 | -
Free Diffusion | formaldehyde [extracellular space] <=> formaldehyde [cytosol] | several | - | - | -
Major Facilitator(MFS) TCDB:2.A.1.14.6 | Chloride [extracellular space] <=> Chloride [cytosol] | several | - | - | -
7-Aminoclonazepam transport, reversible, hypothetical reaction | 7-Aminoclonazepam [extracellular space] <=> 7-Aminoclonazepam [cytosol] | several | - | - | -
7-Amino Nitrozepam transport, reversible, hypothetical reaction | 7-Amino Nitrozepam [extracellular space] <=> 7-Amino Nitrozepam [cytosol] | several | - | - | -
Chloramphenicol transport, reversible, hypothetical reaction | Chloramphenicol [extracellular space] <=> Chloramphenicol [cytosol] | several | - | - | -
Clonazepam transport, reversible, hypothetical reaction | Clonazepam [extracellular space] <=> Clonazepam [cytosol] | several | - | - | -
Nitrosochloramphenicol transport, reversible, hypothetical reaction | Nitrosochloramphenicol [extracellular space] <=> Nitrosochloramphenicol [cytosol] | several | - | - | -
Nitrazepam transport, reversible, hypothetical reaction | Nitrazepam, Benzalin, Neozepam [extracellular space] <=> Nitrazepam, Benzalin, Neozepam [cytosol] | several | - | - | -
Adenosylcobalamin transport via ABC system | Adenosylcobalamin [extracellular space] + ATP [cytosol] + H2O [cytosol] => Adenosylcobalamin [cytosol] + ADP [cytosol] + H+ [cytosol] + phosphate [cytosol] | several | - | 1158705.3.131_55.peg or 1158705.3.1688_55.peg | -
Release of B12 by SIMPle Diffusion | Adenosylcobalamin [cytosol] => Adenosylcobalamin [extracellular space] | several | - | - | -
Cob(1)alamin transport via ABC system | ATP [cytosol] + Cob(I)alamin [extracellular space] + H2O [cytosol] => ADP [cytosol] + Cob(I)alamin [cytosol] + H+ [cytosol] + phosphate [cytosol] | several | 3.6.3.33 | - | -
Cobalamin secretion | Cob(I)alamin [cytosol] => Cob(I)alamin [extracellular space] | several | - | - | -
Copper transport via ABC system | ATP [cytosol] + Cu2+ [extracellular space] + H2O [cytosol] => ADP [cytosol] + Cu2+ [cytosol] + H+ [cytosol] + phosphate [cytosol] | several | 3.6.3.4 | U3W_RS14520 | -
Copper export via ATPase | ATP [cytosol] + Cu2+ [cytosol] + H2O [cytosol] => ADP [cytosol] + Cu2+ [extracellular space] + H+ [cytosol] + phosphate [cytosol] | several | 3.6.3, 3.6.3.4 | U3W_RS14520 | -
H+/K+ Gastric/Non-Gastric P-ATPase And ABC ATPase | ATP [cytosol] + H2O [cytosol] + potassium [extracellular space] => ADP [cytosol] + H+ [extracellular space] + potassium [cytosol] + phosphate [cytosol] | several | 3.6.3.10, 3.6.3.12 | (U3W_RS12170 or U3W_RS15630) or (U3W_RS12175 or U3W_RS15625) or (U3W_RS15635 or U3W_RS12165) | -
potassium transport via uniport reversible (facilitated diffusion) | potassium [extracellular space] <=> potassium [cytosol] | several | - | - | -
potassium proton antiporter irreversible | H+ [extracellular space] + potassium [cytosol] => H+ [cytosol] + potassium [extracellular space] | several | - | U3W_RS07040 | -
ammonium transport out via K+ antiport | potassium [cytosol] + Ammonium [extracellular space] => potassium [extracellular space] + Ammonium [cytosol] | several | - | U3W_RS11960 | -
magnesium transport via ABC system | ATP [cytosol] + H2O [cytosol] + magnesium [extracellular space] => ADP [cytosol] + H+ [cytosol] + magnesium [cytosol] + phosphate [cytosol] | several | 3.6.3.2 | - | -
magnesium transport in/out via permease (no H+) | magnesium [cytosol] <=> magnesium [extracellular space] | several | - | U3W_RS13490 or U3W_RS13640 | -
D-ribose transport out via ABC system | ATP [cytosol] + H2O [cytosol] + D-ribose [cytosol] => ADP [cytosol] + H+ [cytosol] + phosphate [cytosol] + D-ribose [extracellular space] | several | - | U3W_RS16565 and unknown genes | -
D-ribose transport via ABC system | ATP [cytosol] + H2O [cytosol] + D-ribose [extracellular space] => ADP [cytosol] + H+ [cytosol] + phosphate [cytosol] + D-ribose [cytosol] | several | 3.6.3.17 | (U3W_RS16565 and unknown genes or U3W_RS16570 | -
thiamine transport via ABC system | ATP [cytosol] + H2O [cytosol] + Thiamin [extracellular space] => ADP [cytosol] + H+ [cytosol] + phosphate [cytosol] + Thiamin [cytosol] | several | - | - | -
Thiamine export via diffusion | Thiamin [cytosol] => Thiamin [extracellular space] | several | - | - | -

Subsystem: Transport, extracellular